Nucleotide Salvage Pathway in an organism or community that the file does not name
Subsystem of iSG676_ce (TrinhLab/ctherm-gem), a genome-scale metabolic model of an organism or community that the file does not name. It holds 60 reactions and 25 genes.
The model file names no subsystems; reactions are grouped by the subsystem or pathway that their identifiers have in BiGG, VMH, KEGG or MetaCyc, so a group may be only a fragment of its pathway.

- AMP + ATP -> 2 ADP in the cytosol. Adenylate kinase (EC 2.7.4.3), encoded by CLO1313_RS02365.
- ATP + UDP -> ADP + UTP in the cytosol. Nucleoside-diphosphate kinase (ATP:UDP) (EC 2.7.4.6), encoded by CLO1313_RS07615.
- Reduced thioredoxin + UTP -> DUTP + H2O + Oxidized thioredoxin in the cytosol. Ribonucleoside triphosphate reductase  UTP (EC 1.17.4.2), encoded by CLO1313_RS07975.
- DUTP + H2O -> DUMP + H+ + Diphosphate in the cytosol. DUTP diphosphatase (EC 3.6.1.-, 3.6.1.23, 3.6.1.9), encoded by CLO1313_RS01245.
- DUMP + 5,10-Methylenetetrahydrofolate -> 7,8-Dihydrofolate + DTMP in the cytosol. Thymidylate synthase (EC 2.1.1.45), encoded by thyA.
- DTMP + H2O -> Phosphate + Thymidine in the cytosol. 5'-nucleotidase (dTMP) (EC 3.1.3.35, 3.1.3.5, 3.1.3.89), encoded by CLO1313_RS15375.
- ATP + DTMP -> ADP + DTDP in the cytosol. DTMP kinase (EC 2.7.4.12, 2.7.4.13, 2.7.4.9), encoded by CLO1313_RS14050.
- ATP + DTDP -> ADP + DTTP in the cytosol. Nucleoside-diphosphate kinase (ATP:dTDP) (EC 2.7.4.6), encoded by CLO1313_RS07615.
- DCTP + H2O + H+ <-> DUTP + Ammonia in the cytosol. DCTP deaminase (EC 3.5.4.13), encoded by dcd.
- AMP + H2O -> Adenosine + Phosphate in the cytosol. 5'-nucleotidase (AMP) (EC 3.1.3.5), encoded by CLO1313_RS15375.
- Adenosine + Phosphate <-> Adenine + Alpha-D-Ribose 1-phosphate in the cytosol. Purine-nucleoside phosphorylase (Adenosine) (EC 2.4.2.1), encoded by CLO1313_RS05375 or deoD.
- Adenine + 5-Phospho-alpha-D-ribose 1-diphosphate -> AMP + H+ + Diphosphate in the cytosol. Adenine phosphoribosyltransferase (EC 2.4.2.7, 2.4.2.8), encoded by CLO1313_RS04650.
- Deoxyadenosine + Phosphate <-> 2-Deoxy-D-ribose 1-phosphate + Adenine in the cytosol. Purine-nucleoside phosphorylase (Deoxyadenosine) (EC 2.4.2.1), encoded by CLO1313_RS05375 or deoD.
- Deoxyguanosine + Phosphate <-> 2-Deoxy-D-ribose 1-phosphate + Guanine in the cytosol. Purine-nucleoside phosphorylase (Deoxyguanosine) (EC 2.4.2.1, 2.4.2.4), encoded by CLO1313_RS05375 or deoD.
- Deoxyuridine + Phosphate <-> 2-Deoxy-D-ribose 1-phosphate + Uracil in the cytosol. Deoxyuridine phosphorylase (EC 2.4.2.1, 2.4.2.2, 2.4.2.3), encoded by CLO1313_RS05375 or deoD.
- Deoxyinosine + Phosphate <-> 2-Deoxy-D-ribose 1-phosphate + Hypoxanthine in the cytosol. Purine-nucleoside phosphorylase (Deoxyinosine) (EC 2.4.2.1, 2.4.2.4), encoded by CLO1313_RS05375 or deoD.
- Inosine + Phosphate <-> Hypoxanthine + Alpha-D-Ribose 1-phosphate in the cytosol. Purine-nucleoside phosphorylase (Inosine) (EC 2.4.2.1, 2.4.2.15), encoded by CLO1313_RS05375 or deoD.
- Guanosine + Phosphate <-> Guanine + Alpha-D-Ribose 1-phosphate in the cytosol. Purine-nucleoside phosphorylase (Guanosine) (EC 2.4.2.1, 2.4.2.15), encoded by CLO1313_RS05375 or deoD.
- Phosphate + Xanthosine <-> Alpha-D-Ribose 1-phosphate + Xanthine in the cytosol. Purine-nucleoside phosphorylase (Xanthosine) (EC 2.4.2.-, 2.4.2.1), encoded by CLO1313_RS05375 or deoD.
- 5-Phospho-alpha-D-ribose 1-diphosphate + Uracil -> H+ + Diphosphate + UMP in the cytosol. Uracil phosphoribosyltransferase (EC 2.4.2.9), encoded by CLO1313_RS00955 or CLO1313_RS06410.
- ATP + UMP -> ADP + UDP in the cytosol. UMP kinase (EC 2.7.4.14, 2.7.4.22, 2.7.4.4), encoded by CLO1313_RS07635 or CLO1313_RS06160.
- H2O + UMP -> Phosphate + Uridine in the cytosol. 5'-nucleotidase (UMP) (EC 3.1.3.5), encoded by CLO1313_RS15375.
- ATP + Uridine -> ADP + H+ + UMP in the cytosol. Uridine kinase  ATPUridine (EC 2.7.1.213, 2.7.1.48), encoded by CLO1313_RS09560.
- GTP + Uridine -> GDP + H+ + UMP in the cytosol. Uridine kinase (GTP:Uridine) (EC 2.7.1.48), encoded by CLO1313_RS09560.
- ATP + GDP <-> ADP + GTP in the cytosol. Nucleoside-diphosphate kinase (ATP:GDP) (EC 2.7.4.6), encoded by CLO1313_RS07615.
- GTP + H2O -> GMP + H+ + Diphosphate in the cytosol. Nucleoside triphosphate pyrophosphorylase (gtp) (EC 3.6.1.-, 3.6.1.8, 3.6.1.9), encoded by CLO1313_RS01245 or CLO1313_RS10355 or CLO1313_RS00435.
- ATP + GMP <-> ADP + GDP in the cytosol. Guanylate kinase (GMP:ATP) (EC 2.7.4.8), encoded by CLO1313_RS04815.
- GMP + H2O -> Guanosine + Phosphate in the cytosol. 5'-nucleotidase (GMP) (EC 3.1.3.5), encoded by CLO1313_RS15375.
- CMP + H2O -> Cytidine + Phosphate in the cytosol. 5'-nucleotidase (CMP) (EC 3.1.3.5, 3.1.3.91), encoded by CLO1313_RS15375.
- ATP + Cytidine -> ADP + CMP + H+ in the cytosol. ATP:cytidine 5'-phosphotransferase (EC 2.7.1.213, 2.7.1.48), encoded by CLO1313_RS09560.
- Cytidine + GTP -> CMP + GDP + H+ in the cytosol. Cytidine kinase (GTP) (EC 2.7.1.213, 2.7.1.48), encoded by CLO1313_RS09560.
- Cytidine + H2O + H+ -> Ammonia + Uridine in the cytosol. Cytidine deaminase (EC 3.5.4.5), encoded by CLO1313_RS11915 or cdd.
- ATP + CMP <-> ADP + CDP in the cytosol. Cytidylate kinase (CMP) (EC 2.7.4.14, 2.7.4.25), encoded by CLO1313_RS07635.
- ATP + CDP <-> ADP + CTP in the cytosol. Nucleoside-diphosphate kinase (ATP:CDP) (EC 2.7.4.6), encoded by CLO1313_RS07615.
- CTP + Reduced thioredoxin -> DCTP + H2O + Oxidized thioredoxin in the cytosol. Ribonucleoside triphosphate reductase  CTP (EC 1.17.4.2), encoded by CLO1313_RS07975.
- CDP + Reduced thioredoxin -> DCDP + H2O + Oxidized thioredoxin in the cytosol. Ribonucleoside-diphosphate reductase (CDP) (EC 1.17.4.1), encoded by CLO1313_RS11040.
- ATP + DCDP -> ADP + DCTP in the cytosol. ATP:dCDP phosphotransferase (EC 2.7.4.6), encoded by CLO1313_RS07615.
- ADPribose + H2O -> AMP + 2 H+ + Alpha-D-Ribose 5-phosphate in the cytosol. ADPribose diphosphatase (EC 3.6.1.13), encoded by CLO1313_RS07815.
- ATP + DAMP -> ADP + DADP in the cytosol. Deoxyadenylate kinase (EC 2.7.4.11, 2.7.4.13, 2.7.4.3), encoded by CLO1313_RS02365.
- ATP + DADP -> ADP + DATP in the cytosol. Nucleoside-diphosphate kinase (EC 2.7.4.6), encoded by CLO1313_RS07615.
- DCMP + H2O -> Deoxycytidine + Phosphate in the cytosol. 5'-nucleotidase (dCMP) (EC 3.1.3.5, 3.1.3.89), encoded by CLO1313_RS15375.
- Deoxycytidine + H2O + H+ -> Deoxyuridine + Ammonia in the cytosol. Deoxycytidine deaminase (EC 3.5.4.5), encoded by CLO1313_RS11915 or cdd.
- ATP + Reduced thioredoxin -> DATP + H2O + Oxidized thioredoxin in the cytosol. Ribonucleoside triphosphate reductase  ATP (EC 1.17.4.2), encoded by CLO1313_RS07975.
- ADP + Reduced thioredoxin -> DADP + H2O + Oxidized thioredoxin in the cytosol. Ribonucleoside diphosphate reductase  nuclear (EC 1.17.4.1), encoded by CLO1313_RS11040.
- Reduced thioredoxin + UDP -> DUDP + H2O + Oxidized thioredoxin in the cytosol. Ribonucleoside diphosphate reductase  UDP   nuclear (EC 1.17.4.1), encoded by CLO1313_RS11040.
- ATP + DUDP -> ADP + DUTP in the cytosol. Nucleoside-diphosphate kinase (ATP:dUDP) (EC 2.7.4.6), encoded by CLO1313_RS07615.
- GDP + Reduced thioredoxin -> DGDP + H2O + Oxidized thioredoxin in the cytosol. Ribonucleoside-diphosphate reductase (GDP) (EC 1.17.4.1), encoded by CLO1313_RS11040.
- ATP + DGDP -> ADP + DGTP in the cytosol. Nucleoside-diphosphate kinase (ATP:dGDP) (EC 2.7.4.6), encoded by CLO1313_RS07615.
- DGTP + H2O -> DGMP + H+ + Diphosphate in the cytosol. Nucleoside triphosphate pyrophosphorylase (dgtp) (EC 3.6.1.-, 3.6.1.19, 3.6.1.9), encoded by CLO1313_RS01245.
- DGMP + H2O -> Deoxyguanosine + Phosphate in the cytosol. 5'-nucleotidase (dGMP) (EC 3.1.3.5, 3.1.3.89), encoded by CLO1313_RS15375.
- ATP + DGMP -> ADP + DGDP in the cytosol. Deoxyguanylate kinase (dGMP:ATP) (EC 2.7.4.12, 2.7.4.13, 2.7.4.8), encoded by CLO1313_RS04815.
- DGTP + H2O -> Deoxyguanosine + Inorganic triphosphate in the cytosol. Nucleoside triphosphate tripolyhydrolase (EC 3.1.5.1), encoded by CLO1313_RS06700 or CLO1313_RS14215.
- GTP + Reduced thioredoxin -> DGTP + H2O + Oxidized thioredoxin in the cytosol. Ribonucleoside triphosphate reductase  GTP (EC 1.17.4.2), encoded by CLO1313_RS07975.
- DAMP + H2O -> Deoxyadenosine + Phosphate in the cytosol. 5'-nucleotidase (dAMP) (EC 3.1.3.5, 3.1.3.89), encoded by CLO1313_RS15375.
- H2O + XTP -> H+ + Diphosphate + Xanthosine 5'-phosphate in the cytosol. Nucleoside triphosphate pyrophosphorylase (xtp) (EC 3.6.1.-, 3.6.1.66), encoded by CLO1313_RS01245.
- H2O + Xanthosine 5'-phosphate -> Phosphate + Xanthosine in the cytosol. 5'-nucleotidase (XMP) (EC 3.1.3.5), encoded by CLO1313_RS15375.
- DITP(4-) + H2O -> 2'-Deoxyinosine 5'-phosphate + H+ + Diphosphate in the cytosol. Nucleoside triphosphate pyrophosphorylase (ditp) (EC 3.6.1.-, 3.6.1.66), encoded by CLO1313_RS01245 or CLO1313_RS10355 or CLO1313_RS00435.
- ATP + H2O + H+ -> ITP + Ammonia in the cytosol. ATP amine hydrolysis (spontaneous) (EC 3.5.4.17, 3.5.4.18), spontaneous (no gene).
- H2O + ITP -> H+ + IMP + Diphosphate in the cytosol. Nucleoside triphosphate pyrophosphorylase (itp) (EC 3.6.1.-, 3.6.1.8, 3.6.1.9), encoded by CLO1313_RS01245 or CLO1313_RS10355 or CLO1313_RS00435.
- H2O + IMP -> Inosine + Phosphate in the cytosol. 5'-nucleotidase (IMP) (EC 3.1.3.5, 3.1.3.99), encoded by CLO1313_RS15375.

Genes: CLO1313_RS02365, CLO1313_RS07615, CLO1313_RS07635, CLO1313_RS06160, CLO1313_RS15375, CLO1313_RS04650, CLO1313_RS04815, CLO1313_RS01245, CLO1313_RS10355, CLO1313_RS00435, CLO1313_RS09560, CLO1313_RS00955, CLO1313_RS06410, CLO1313_RS07815, CLO1313_RS05375, deoD, CLO1313_RS06700, CLO1313_RS14215, CLO1313_RS11915, cdd, CLO1313_RS07975, CLO1313_RS11040, thyA, dcd, CLO1313_RS14050